AGORA2 Alloscardovia omnicolens 1036 GVAG 103 587 17548 30 31: Propanoate metabolism
Organism: Alloscardovia omnicolens 1036 GVAG 103 587 17548 30 31
4 reactions and 6 genes.

reaction | equation | compartment | EC | gene rule | PMID
Acetoacetyl Coenzyme A:Acetate Coa-Transferase | Acetoacetate + ATP + CoA -> Acetoacetyl-CoA + AMP + Diphosphate | cytosol | 6.2.1.16 | (AC986_RS07260 or AC986_RS03625 or AC986_RS02540) and unknown gene | -
2-Oxobutanoate formate lyase | 2-Oxobutanoate + CoA -> Formate + Propanoyl-CoA | cytosol | 2.3.1.54 | AC986_RS03700 | -
Phosphate acetyltransferase | phosphate + Propanoyl-CoA -> CoA + Propanoyl phosphate | cytosol | 2.3.1.8 | AC986_RS03935 | -
Propionate kinase | ADP + Propanoyl phosphate <-> ATP + Propionate | cytosol | 2.7.2.1 | AC986_RS03940 | -

Genes: AC986_RS07260, AC986_RS03625, AC986_RS02540, AC986_RS03700, AC986_RS03940, AC986_RS03935